One subsystem of GCA_900106755.1 (dienerlab/2026_strain_course), a genome-scale metabolic model of an organism or community that the file does not name: 5 reactions and 5 genes.

reaction | equation | compartment | EC | gene rule | PMID
O-Succinylbenzoyl-CoA 1,4-dihydroxy-2-naphthoate-lyase | Succinylbenzoyl-CoA → CoA + 1-4-Dihydroxy-2-naphthoate | cytosol | 4.1.3.36 | FNNN01000006_1_176 | -
menaquinone biosynthesis protein-related | H+ + 2-Oxoglutarate + Isochorismate → CO2 + Pyruvate + SHCHC | cytosol | 2.2.1.9 | - | -
(1R,6R)-6-hydroxy-2-succinylcyclohexa-2,4-diene-1-carboxylate hydrolyase (2-succinylbenzoate-forming) | SHCHC → H2O + Succinylbenzoate | cytosol | 4.2.1.113 | FNNN01000006_1_175 | -
4-(2-carboxyphenyl)-4-oxobutanoyl-CoA dehydratase (cyclizing) | H+ + Succinylbenzoyl-CoA → H2O + 1,4-Dihydroxy-2-naphthoyl-CoA | cytosol | 4.1.3.36 | FNNN01000006_1_176 | -
2-succinyl-5-enolpyruvyl-6-hydroxy-3-cyclohexene-1-carboxylate synthase | H+ + 2-Oxoglutarate + Isochorismate → CO2 + 2-Succinyl-5-enolpyruvyl-6-hydroxy-3-cyclohexene-1-carboxylate | cytosol | 2.2.1.9 | FNNN01000002_1_205 or FNNN01000003_1_224 or FNNN01000006_1_177 | -

Subsystem: 2-carboxy-1,4-naphthoquinol biosynthesis